Leptolyngbya_sp.O-77 (paromita98/RECONSTRUCTION-OF-GENOME-SCALE-METABOLIC-MODEL): L-tryptophan degradation V (side chain pathway)
Organism: an organism or community that the file does not name
46 reactions and 9 genes.

1. Ethanol:NAD+ oxidoreductase, EC 1.1.1.1
   NAD + Ethanol ⇌ H+ + NADH + Acetaldehyde  (cytosol)
   Genes: NZ_AP017367_1_4647411_4644808

2. Acetaldehyde:NAD+ oxidoreductase, EC 1.2.1.5
   H2O + NAD + Acetaldehyde → 2 H+ + NADH + Acetate  (cytosol)
   Genes: NZ_AP017367_1_1610147_1608759 or NZ_AP017367_1_2937653_2939086 or NZ_AP017367_1_3377051_3378466 or NZ_AP017367_1_3406301_3404772 or NZ_AP017367_1_834829_833447

3. Acetaldehyde:NADP+ oxidoreductase, EC 1.2.1.5
   H2O + NADP + Acetaldehyde → 2 H+ + NADPH + Acetate  (cytosol)
   Genes: NZ_AP017367_1_1610147_1608759 or NZ_AP017367_1_3377051_3378466 or NZ_AP017367_1_3406301_3404772 or NZ_AP017367_1_834829_833447

4. 3-aminopropanal:NAD+ oxidoreductase, EC 1.2.1.5
   2 H+ + NADH + beta-Alanine ⇌ H2O + NAD + 3-Aminopropanal  (cytosol)
   Genes: NZ_AP017367_1_1610147_1608759 or NZ_AP017367_1_2937653_2939086 or NZ_AP017367_1_3377051_3378466 or NZ_AP017367_1_3406301_3404772 or NZ_AP017367_1_834844_833453

5. Glycerol:NAD+ oxidoreductase, EC 1.1.1.1
   NAD + Glycerol ⇌ H+ + NADH + D-Glyceraldehyde  (cytosol)
   Genes: NZ_AP017367_1_4647411_4644808

6. Retinol:NAD+ oxidoreductase, EC 1.1.1.1
   NAD + Retinol ⇌ H+ + NADH + Retinal  (cytosol)
   Genes: NZ_AP017367_1_4647411_4644808

7. Propane-1,3-diol:NAD+ 1-oxidoreductase, EC 1.1.1.1
   H+ + NADH + Propanal ⇌ NAD + Optal  (cytosol)
   Genes: NZ_AP017367_1_4647411_4644808

8. Phenylethylalcohol:NAD+ oxidoreductase, EC 1.1.1.1
   NAD + 2-phenylethanol ⇌ H+ + NADH + alpha-Tolualdehyde  (cytosol)
   Genes: NZ_AP017367_1_4647411_4644808

9. Phenylacetaldehyde:NAD+ oxidoreductase, EC 1.2.1.5
   H2O + NAD + alpha-Tolualdehyde ⇌ H+ + NADH + PACT  (cytosol)
   Genes: NZ_AP017367_1_1610147_1608759 or NZ_AP017367_1_3377051_3378466 or NZ_AP017367_1_3406301_3404772 or NZ_AP017367_1_834829_833447

10. Aldehyde:NADP+ oxidoreductase, EC 1.2.1.5
   H2O + NADP + alpha-Tolualdehyde ⇌ H+ + NADPH + PACT  (cytosol)
   Genes: NZ_AP017367_1_1610147_1608759 or NZ_AP017367_1_3377051_3378466 or NZ_AP017367_1_3406301_3404772 or NZ_AP017367_1_834829_833447

11. 3,4-Dihydroxyphenylacetaldehyde:NAD+ oxidoreductase, EC 1.2.1.5
   H2O + NAD + Protocatechuatealdehyde ⇌ 2 H+ + NADH + Homoprotocatechuate  (cytosol)
   Genes: NZ_AP017367_1_1610147_1608759 or NZ_AP017367_1_2937653_2939086 or NZ_AP017367_1_3377051_3378466 or NZ_AP017367_1_3406301_3404772 or NZ_AP017367_1_834844_833453

12. 3,4-Dihydroxyphenylacetaldehyde:NADP+ oxidoreductase, EC 1.2.1.5
   H2O + NADP + Protocatechuatealdehyde ⇌ 2 H+ + NADPH + Homoprotocatechuate  (cytosol)
   Genes: NZ_AP017367_1_1610147_1608759 or NZ_AP017367_1_3377051_3378466 or NZ_AP017367_1_3406301_3404772 or NZ_AP017367_1_834829_833447

13. 4-Hydroxyphenylethanol:NAD+ oxidoreductase, EC 1.1.1.1
   NAD + Tyrosol ⇌ H+ + NADH + 4-Hydroxyphenylacetaldehyde  (cytosol)
   Genes: NZ_AP017367_1_4647411_4644808

14. 4-Hydroxyphenylacetaldehyde:NAD+ oxidoreductase, EC 1.2.1.5
   H2O + NAD + 4-Hydroxyphenylacetaldehyde ⇌ 2 H+ + NADH + 4-Hydroxyphenylacetate  (cytosol)
   Genes: NZ_AP017367_1_1610198_1608768 or NZ_AP017367_1_2937653_2939098 or NZ_AP017367_1_3377051_3378466 or NZ_AP017367_1_3406301_3404772 or NZ_AP017367_1_834829_833447

15. 4-Hydroxyphenylacetaldehyde:NADP+ oxidoreductase, EC 1.2.1.5
   H2O + NADP + 4-Hydroxyphenylacetaldehyde ⇌ 2 H+ + NADPH + 4-Hydroxyphenylacetate  (cytosol)
   Genes: NZ_AP017367_1_1610147_1608759 or NZ_AP017367_1_3377051_3378466 or NZ_AP017367_1_3406301_3404772 or NZ_AP017367_1_834829_833447

16. rxn03282, EC 1.1.1.1
   NAD + 5beta-Cholestane-3alpha,7alpha,26-triol ⇌ H+ + NADH + 3alpha,7alpha-Dihydroxy-5beta-cholestan-26-al  (cytosol)
   Genes: NZ_AP017367_1_4647411_4644808

17. 3,4-Dihydroxyphenylethyleneglycol:NAD+ oxidoreductase, EC 1.1.1.1
   NAD + 3,4-Dihydroxyphenylethyleneglycol ⇌ H+ + NADH + 3,4-Dihydroxymandelaldehyde  (cytosol)
   Genes: NZ_AP017367_1_4647411_4644808

18. 3,4-Dihydroxymandelaldehyde:NAD+ oxidoreductase, EC 1.2.1.5
   H2O + NAD + 3,4-Dihydroxymandelaldehyde ⇌ 2 H+ + NADH + Dihydroxymandelic acid  (cytosol)
   Genes: NZ_AP017367_1_1610147_1608759 or NZ_AP017367_1_2937653_2939086 or NZ_AP017367_1_3377051_3378466 or NZ_AP017367_1_3406301_3404772 or NZ_AP017367_1_834829_833447

19. 3,4-Dihydroxymandelaldehyde:NADP+ oxidoreductase, EC 1.2.1.5
   H2O + NADP + 3,4-Dihydroxymandelaldehyde ⇌ 2 H+ + NADPH + Dihydroxymandelic acid  (cytosol)
   Genes: NZ_AP017367_1_1610147_1608759 or NZ_AP017367_1_3377051_3378466 or NZ_AP017367_1_3406301_3404772 or NZ_AP017367_1_834829_833447

20. 3-Methoxy-4-hydroxyphenylacetaldehyde:NAD+ oxidoreductase, EC 1.2.1.5
   H2O + NAD + 3-Methoxy-4-hydroxyphenylacetaldehyde ⇌ 2 H+ + NADH + Homovanillate  (cytosol)
   Genes: NZ_AP017367_1_1610147_1608759 or NZ_AP017367_1_3377051_3378466 or NZ_AP017367_1_3406301_3404772 or NZ_AP017367_1_834829_833447

21. 3-Methoxy-4-hydroxyphenylacetaldehyde:NADP+ oxidoreductase, EC 1.2.1.5
   H2O + NADP + 3-Methoxy-4-hydroxyphenylacetaldehyde ⇌ 2 H+ + NADPH + Homovanillate  (cytosol)
   Genes: NZ_AP017367_1_1610147_1608759 or NZ_AP017367_1_3377051_3378466 or NZ_AP017367_1_3406301_3404772 or NZ_AP017367_1_834829_833447

22. 3-Methoxy-4-hydroxyphenylglycolaldehyde:NAD+ oxidoreductase, EC 1.2.1.5
   H2O + NAD + 3-Methoxy-4-hydroxyphenylglycolaldehyde ⇌ 2 H+ + NADH + Vanillylmandelic acid  (cytosol)
   Genes: NZ_AP017367_1_1610147_1608759 or NZ_AP017367_1_2937653_2939086 or NZ_AP017367_1_3377051_3378466 or NZ_AP017367_1_3406301_3404772 or NZ_AP017367_1_834829_833447

23. 3-Methoxy-4-hydroxyphenylglycolaldehyde:NADP+ oxidoreductase, EC 1.2.1.5
   H2O + NADP + 3-Methoxy-4-hydroxyphenylglycolaldehyde ⇌ 2 H+ + NADPH + Vanillylmandelic acid  (cytosol)
   Genes: NZ_AP017367_1_1610147_1608759 or NZ_AP017367_1_3377051_3378466 or NZ_AP017367_1_3406301_3404772 or NZ_AP017367_1_834829_833447

24. 3-Methylimidazole acetaldehyde:NAD+ oxidoreductase, EC 1.2.1.5
   H2O + NAD + Methylimidazoleacetaldehyde ⇌ 2 H+ + NADH + Methylimidazoleacetate  (cytosol)
   Genes: NZ_AP017367_1_1610147_1608759 or NZ_AP017367_1_3377051_3378466 or NZ_AP017367_1_3406301_3404772 or NZ_AP017367_1_834829_833447

25. 3-Methylbutanol:NAD(P) oxidoreductase, EC 1.1.1.1
   NAD + Isoamyl alcohol ⇌ H+ + NADH + 3-Methylbutanal  (cytosol)
   Genes: NZ_AP017367_1_4647411_4644808

26. 1-hydroxymethylnaphthalene:NAD+ oxidoreductase, EC 1.1.1.1
   NAD + 1-Naphthalenemethanol ⇌ H+ + NADH + 1-Naphthaldehyde  (cytosol)
   Genes: NZ_AP017367_1_4647411_4644808

27. (2-naphthyl)methanol:NAD+ oxidoreductase, EC 1.1.1.1
   NAD + (2-Naphthyl)methanol ⇌ H+ + NADH + 2-Naphthaldehyde  (cytosol)
   Genes: NZ_AP017367_1_4647411_4644808

28. Chloral:NAD(P)+ oxidoreductase, EC 1.2.1.5
   NAD + Chloral hydrate → 2 H+ + NADH + Trichloroacetate  (cytosol)
   Genes: NZ_AP017367_1_1610147_1608759 or NZ_AP017367_1_3377051_3378466 or NZ_AP017367_1_3406301_3404772 or NZ_AP017367_1_834829_833447

29. Trichloroethanol:NAD+ oxidoreductase, EC 1.1.1.1
   H+ + NADH + Chloral hydrate → H2O + NAD + Trichloroethanol  (cytosol)
   Genes: NZ_AP017367_1_4647411_4644808

30. aldehyde dehydrogenase [NAD(P)+], EC 1.2.1.5
   H2O + NAD + Butanal → 2 H+ + NADH + Butyrate  (cytosol)
   Genes: NZ_AP017367_1_1610147_1608759 or NZ_AP017367_1_3377051_3378466 or NZ_AP017367_1_3406301_3404772 or NZ_AP017367_1_834829_833447

31. aldehyde dehydrogenase (indole-3-acetaldehyde, NADP), mitochondrial, EC 1.2.1.5
   H2O + NADP + Indoleacetaldehyde ⇌ 2 H+ + NADPH + Indoleacetate  (cytosol)
   Genes: NZ_AP017367_1_1610147_1608759 or NZ_AP017367_1_3377051_3378466 or NZ_AP017367_1_3406301_3404772 or NZ_AP017367_1_834829_833447

32. aldehyde dehydrogenase [NAD(P)+], EC 1.2.1.5
   H2O + NAD + Decanal ⇌ 2 H+ + NADH + Decanoate  (cytosol)
   Genes: NZ_AP017367_1_1610147_1608759 or NZ_AP017367_1_3377051_3378466 or NZ_AP017367_1_3406301_3404772 or NZ_AP017367_1_834829_833447

33. aldehyde dehydrogenase [NAD(P)+], EC 1.2.1.5
   H2O + NAD + Dodecanal ⇌ 2 H+ + NADH + ddca  (cytosol)
   Genes: NZ_AP017367_1_1610147_1608759 or NZ_AP017367_1_3377051_3378466 or NZ_AP017367_1_3406301_3404772 or NZ_AP017367_1_834829_833447

34. aldehyde dehydrogenase [NAD(P)+], EC 1.2.1.5
   H2O + NAD + tetradecanal ⇌ 2 H+ + NADH + Myristic acid  (cytosol)
   Genes: NZ_AP017367_1_1610147_1608759 or NZ_AP017367_1_3377051_3378466 or NZ_AP017367_1_3406301_3404772 or NZ_AP017367_1_834829_833447

35. aldehyde dehydrogenase [NAD(P)+], EC 1.2.1.5
   H2O + NAD + pentanal ⇌ 2 H+ + NADH + Valerate  (cytosol)
   Genes: NZ_AP017367_1_1610147_1608759 or NZ_AP017367_1_3377051_3378466 or NZ_AP017367_1_3406301_3404772 or NZ_AP017367_1_834829_833447

36. aldehyde dehydrogenase [NAD(P)+], EC 1.2.1.5
   H2O + NAD + hexanal ⇌ 2 H+ + NADH + Hexanoate  (cytosol)
   Genes: NZ_AP017367_1_1610147_1608759 or NZ_AP017367_1_3377051_3378466 or NZ_AP017367_1_3406301_3404772 or NZ_AP017367_1_834829_833447

37. aldehyde dehydrogenase [NAD(P)+], EC 1.2.1.5
   H2O + NAD + Heptanal ⇌ 2 H+ + NADH + HPA  (cytosol)
   Genes: NZ_AP017367_1_1610147_1608759 or NZ_AP017367_1_3377051_3378466 or NZ_AP017367_1_3406301_3404772 or NZ_AP017367_1_834829_833447

38. aldehyde dehydrogenase [NAD(P)+], EC 1.2.1.5
   H2O + NAD + nonanal ⇌ 2 H+ + NADH + Nonanoate  (cytosol)
   Genes: NZ_AP017367_1_1610147_1608759 or NZ_AP017367_1_3377051_3378466 or NZ_AP017367_1_3406301_3404772 or NZ_AP017367_1_834829_833447

39. alcophosphamide:NAD+ oxidoreductase, EC 1.1.1.1
   H+ + NADH + Aldophosphamide ⇌ NAD + Alcophosphamide  (cytosol)
   Genes: NZ_AP017367_1_4647411_4644808

40. carboxyphosphamide:NAD+ oxidoreductase, EC 1.2.1.5
   H2O + NAD + Aldophosphamide ⇌ 2 H+ + NADH + Carboxyphosphamide  (cytosol)
   Genes: NZ_AP017367_1_1610147_1608759 or NZ_AP017367_1_3377051_3378466 or NZ_AP017367_1_3406301_3404772 or NZ_AP017367_1_834829_833447

41. carboxyphosphamide:NADP+ oxidoreductase, EC 1.2.1.5
   H2O + NADP + Aldophosphamide ⇌ 2 H+ + NADPH + Carboxyphosphamide  (cytosol)
   Genes: NZ_AP017367_1_1610147_1608759 or NZ_AP017367_1_3377051_3378466 or NZ_AP017367_1_3406301_3404772 or NZ_AP017367_1_834829_833447

42. 2-phenyl-1,3-propanediol monocarbamate:NAD+ oxidoreductase, EC 1.1.1.1
   NAD + 2-Phenyl-1,3-propanediol monocarbamate ⇌ H+ + NADH + 3-Carbamoyl-2-phenylpropionaldehyde  (cytosol)
   Genes: NZ_AP017367_1_4647411_4644808

43. 3-carbamoyl-2-phenylpropionaldehyde:NAD+ oxidoreductase, EC 1.2.1.5
   H2O + NAD + 3-Carbamoyl-2-phenylpropionaldehyde ⇌ 2 H+ + NADH + 3-Carbamoyl-2-phenylpropionic acid  (cytosol)
   Genes: NZ_AP017367_1_1610147_1608759 or NZ_AP017367_1_3377051_3378466 or NZ_AP017367_1_3406301_3404772 or NZ_AP017367_1_834829_833447

44. 4-hydroxy-5-phenyltetrahydro-1,3-oxazin-2-one:NAD+ oxidoreductase, EC 1.1.1.1
   NAD + 4-Hydroxy-5-phenyltetrahydro-1,3-oxazin-2-one ⇌ H+ + NADH + 5-Phenyl-1,3-oxazinane-2,4-dione  (cytosol)
   Genes: NZ_AP017367_1_4647411_4644808

45. trans-3-Chloro-2-propene-1-ol:NAD+ oxidoreductase, EC 1.1.1.1
   NAD + trans-3-Chloro-2-propene-1-ol ⇌ H+ + NADH + 3-Chloroallyl aldehyde  (cytosol)
   Genes: NZ_AP017367_1_4647411_4644808

46. cis-3-Chloro-2-propene-1-ol:NAD+ oxidoreductase, EC 1.1.1.1
   NAD + cis-3-Chloro-2-propene-1-ol ⇌ H+ + NADH + cis-3-Chloroallyl aldehyde  (cytosol)
   Genes: NZ_AP017367_1_4647411_4644808